Pathway: Alanine, aspartate and glutamate metabolism - Saccharolobus solfataricus SARC-C
KEGG pathway ssof00250
Organism: Saccharolobus solfataricus SARC-C (Prokaryotes > Archaea > Thermoproteota > Saccharolobus)
Genes are placed on KEGG's reference pathway by orthology. The organism may not use every step.
Class: Metabolism > Amino acid metabolism

[Reactions]
- 4-Aminobutanoate <=> Succinate semialdehyde. 4-Aminobutanoate + 2-Oxoglutarate <=> Succinate semialdehyde + L-Glutamate (R01648, EC 2.6.1.19). Catalysed by 4-aminobutyrate aminotransferase: SULC_0983.
- L-Glutamate <=> Ammonia + 2-Oxoglutarate. L-Glutamate + NAD+ + H2O <=> 2-Oxoglutarate + Ammonia + NADH + H+ (R00243, EC 1.4.1.3). Catalysed by glutamate dehydrogenase (NAD(P)+): SULC_2326, SULC_2724, SULC_2756.
- L-Glutamate <=> Ammonia + 2-Oxoglutarate. L-Glutamate + NADP+ + H2O <=> 2-Oxoglutarate + Ammonia + NADPH + H+ (R00248, EC 1.4.1.3). Catalysed by glutamate dehydrogenase (NAD(P)+): SULC_2326, SULC_2724, SULC_2756.
- L-Glutamate => L-Glutamine. ATP + L-Glutamate + Ammonia <=> ADP + Orthophosphate + L-Glutamine (R00253, EC 6.3.1.2). Catalysed by glutamine synthetase: SULC_0237, glnA (SULC_1383).
- L-Glutamine => Ammonia + L-Glutamate. L-Glutamine + H2O <=> L-Glutamate + Ammonia (R00256, EC 3.5.1.2, 6.3.5.5). Catalysed by carbamoyl-phosphate synthase large subunit: carB (SULC_1730); carbamoyl-phosphate synthase small subunit: SULC_1729; phosphoribosylformylglycinamidine synthase subunit PurQ / glutaminase: purQ (SULC_1719).
- L-Glutamine => Carbamoyl phosphate. 2 ATP + L-Glutamine + HCO3- + H2O <=> 2 ADP + Orthophosphate + L-Glutamate + Carbamoyl phosphate (R00575, EC 6.3.5.5). Catalysed by carbamoyl-phosphate synthase large subunit: carB; carbamoyl-phosphate synthase small subunit: SULC_1729.
- 2-Oxoglutaramate => 2-Oxoglutarate. 2-Oxoglutaramate + H2O <=> 2-Oxoglutarate + Ammonia (R00269, EC 3.5.1.3). Catalysed by omega-amidase: SULC_1047.
- L-Glutamine => D-Glucosamine 6-phosphate. L-Glutamine + D-Fructose 6-phosphate <=> L-Glutamate + D-Glucosamine 6-phosphate (R00768, EC 2.6.1.16). Catalysed by glutamine---fructose-6-phosphate transaminase (isomerizing): glmS (SULC_1398), glmS (SULC_2254).
- L-Glutamine => 5-Phosphoribosylamine. 5-Phosphoribosylamine + Diphosphate + L-Glutamate <=> L-Glutamine + 5-Phospho-alpha-D-ribose 1-diphosphate + H2O (R01072, EC 2.4.2.14). Catalysed by amidophosphoribosyltransferase: purF (SULC_1721), SULC_1722.
- 2-Oxosuccinamate => Oxaloacetate. 2-Oxosuccinamate + H2O <=> Oxaloacetate + Ammonia (R00348, EC 3.5.1.3). Catalysed by omega-amidase: SULC_1047.
- L-Aspartate <=> Oxaloacetate. L-Aspartate + 2-Oxoglutarate <=> Oxaloacetate + L-Glutamate (R00355, EC 2.6.1.1). Catalysed by aspartate aminotransferase: SULC_1907.
- L-Aspartate => Oxaloacetate. L-Aspartate + H2O + Oxygen <=> Oxaloacetate + Ammonia + Hydrogen peroxide (R00357, EC 1.4.3.16). Catalysed by L-aspartate oxidase: SULC_2005.
- L-Asparagine => L-Aspartate. L-Asparagine + H2O <=> L-Aspartate + Ammonia (R00485, EC 3.5.1.1). Catalysed by L-asparaginase / beta-aspartyl-peptidase: SULC_0154.
- L-Aspartate => N6-(1,2-Dicarboxyethyl)-AMP. GTP + IMP + L-Aspartate <=> GDP + Orthophosphate + N6-(1,2-Dicarboxyethyl)-AMP (R01135, EC 6.3.4.4). Catalysed by adenylosuccinate synthase: SULC_1259.
- N6-(1,2-Dicarboxyethyl)-AMP => Fumarate. N6-(1,2-Dicarboxyethyl)-AMP <=> Fumarate + AMP (R01083, EC 4.3.2.2). Catalysed by adenylosuccinate lyase: SULC_1256.
- L-Aspartate => N-Carbamoyl-L-aspartate. Carbamoyl phosphate + L-Aspartate <=> Orthophosphate + N-Carbamoyl-L-aspartate (R01397, EC 2.1.3.2). Catalysed by aspartate carbamoyltransferase catalytic subunit: pyrB (SULC_1705); aspartate carbamoyltransferase regulatory subunit: SULC_1704.
- L-Aspartate => N-(L-Arginino)succinate. ATP + L-Citrulline + L-Aspartate <=> AMP + Diphosphate + N-(L-Arginino)succinate (R01954, EC 6.3.4.5). Catalysed by argininosuccinate synthase: SULC_1727.
- N-(L-Arginino)succinate => Fumarate. N-(L-Arginino)succinate <=> Fumarate + L-Arginine (R01086, EC 4.3.2.1). Catalysed by argininosuccinate lyase: argH (SULC_1728).
